# De Novo Triacylglycerol Biosynthesis TG(i-20:0/i-20:0/i-16:0) (SMP0107556, PW108597)

Organism: Rattus norvegicus
Category: Metabolic

## Summary
A triglyceride (TG, triacylglycerol, TAG, or triacylglyceride) is an ester derived from glycerol and three fatty acids. Triglycerides are the main constituents of body fat in humans and other animals, as well as vegetable fat. They are also present in the blood to enable the bidirectional transference of adipose fat and blood glucose from the liver, and are a major component of human skin oils (Wikipedia). De novo biosynthesis of triglycerides is also known as the phosphatidic acid pathway, and it is mainly associated with the liver and adipose tissue. All membrane-localized enzymes are coloured dark green in the image. First, dihydroxyacetone phosphate (or glycerone phosphate) from glycolysis is used by the cytosolic enzyme glycerol-3-phosphate dehydrogenase [NAD(+)] to synthesize sn-glycerol 3-phosphate. Second, the mitochondrial outer membrane enzyme glycerol-3-phosphate acyltransferase esterifies an acyl-group to the sn-1 position of sn-glycerol 3-phosphate to form 1-acyl-sn-glycerol 3-phosphate (lysophosphatidic acid or LPA). The next three steps are localized to the endoplasmic reticulum membrane. The enzyme 1-acyl-sn-glycerol-3-phosphate acyltransferase converts LPA into phosphatidic acid (1,2-diacyl-sn-glycerol 3-phosphate) by esterifying an acyl-group to the sn-2 position of the glycerol backbone. Next, magnesium-dependent phosphatidate phosphatase catalyzes the conversion of phosphatidic acid into diacylglycerol. Last, the enzyme diacylglycerol O-acyltransferase synthesizes triacylglycerol from diacylglycerol and a fatty acyl-CoA.

## Proteins
Glycerol-3-phosphate dehydrogenase [NAD(+)] (Gpd1l, D3ZAP9); Glycerol-3-phosphate acyltransferase 2, mitochondrial (Gpat2, D3ZI76); 1-acylglycerol-3-phosphate O-acyltransferase 1; Lipin 2; Diacylglycerol O-acyltransferase 1 (Dgat1, Q9ERM3)

## Metabolites
Coenzyme A; DG(i-20:0/i-20:0/0:0); Dihydroxyacetone phosphate; Glycerol 3-phosphate; Hydrogen Ion; Isoeicosanoyl-CoA; Isohexadecanoyl-CoA; LPA(i-20:0/0:0); NAD; NADH; PA(i-20:0/i-20:0); Phosphate; TG(i-20:0/i-20:0/i-16:0); Water

## Reactions
1. NADH + Dihydroxyacetone phosphate + Hydrogen Ion => NAD + Glycerol 3-phosphate; enzyme: Glycerol-3-phosphate dehydrogenase [NAD(+)], cytoplasmic (Gpd1l)
2. Isoeicosanoyl-CoA + Glycerol 3-phosphate => Coenzyme A + LPA(i-20:0/0:0); enzyme: Glycerol-3-phosphate acyltransferase 2, mitochondrial (Gpat2)
3. Transport: LPA(i-20:0/0:0) [Mitochondrial Outer Membrane] => LPA(i-20:0/0:0) [Endoplasmic Reticulum Membrane]
4. LPA(i-20:0/0:0) + Isoeicosanoyl-CoA => Coenzyme A + PA(i-20:0/i-20:0); enzyme: 1-acylglycerol-3-phosphate O-acyltransferase 1
5. Water + PA(i-20:0/i-20:0) => DG(i-20:0/i-20:0/0:0) + Phosphate; enzyme: Lipin 2
6. Isohexadecanoyl-CoA + DG(i-20:0/i-20:0/0:0) => Coenzyme A + TG(i-20:0/i-20:0/i-16:0); enzyme: Diacylglycerol O-acyltransferase (Dgat1)

## Linked pathways
Glycolysis via Dihydroxyacetone phosphate